# Cardiolipin Biosynthesis CL(13:0/i-14:0/23:0/i-24:0) (SMP0197532)

Organism: Homo sapiens
Category: Metabolite Pathway / Metabolic

## Description
Cardiolipin (CL) is an important component of the inner mitochondrial membrane where it constitutes about 20% of the total lipid composition. It is essential for the optimal function of numerous enzymes that are involved in mitochondrial energy metabolism (Wikipedia). Cardiolipin biosynthesis occurs mainly in the mitochondria, but there also exists an alternative synthesis route for CDP-diacylglycerol that takes place in the endoplasmic reticulum. This second route may supplement this pathway. All membrane-localized enzymes are coloured dark green in the image. First, dihydroxyacetone phosphate (or glycerone phosphate) from glycolysis is used by the cytosolic enzyme glycerol-3-phosphate dehydrogenase [NAD(+)] to synthesize sn-glycerol 3-phosphate. Second, the mitochondrial outer membrane enzyme glycerol-3-phosphate acyltransferase esterifies an acyl-group to the sn-1 position of sn-glycerol 3-phosphate to form 1-acyl-sn-glycerol 3-phosphate (lysophosphatidic acid or LPA). Third, the enzyme 1-acyl-sn-glycerol-3-phosphate acyltransferase converts LPA into phosphatidic acid (PA or 1,2-diacyl-sn-glycerol 3-phosphate) by esterifying an acyl-group to the sn-2 position of the glycerol backbone. PA is then transferred to the inner mitochondrial membrane to continue cardiolipin synthesis. Fourth, magnesium-dependent phosphatidate cytidylyltransferase catalyzes the conversion of PA into CDP-diacylglycerol. Fifth, CDP-diacylglycerol--glycerol-3-phosphate 3-phosphatidyltransferase synthesizes phosphatidylglycerophosphate (PGP). Sixth, phosphatidylglycerophosphatase and protein-tyrosine phosphatase dephosphorylates PGP to form phosphatidylglycerol (PG). Last, cardiolipin synthase catalyzes the synthesis of cardiolipin by transferring a phosphatidyl group from a second CDP-diacylglycerol to PG. It requires a divalent metal cation cofactor.

## References
PMID 16678169, PMID 21173190, PMID 22409430, PMID 18238778, PMID 16460752, PMID 24549054, PMID 7772607, PMID 14702039, PMID 17974005